Metabolic pathways - Ahaetulla prasina (Asian vine snake) (part 11 of 14)
KEGG pathway apri01100
Organism: Ahaetulla prasina (Asian vine snake) (Eukaryotes > Animals > Reptiles > Squamata)
Derived from the reference map by orthology, which does not show that the pathway is active here.

Further reactions
* Sphingosine <=> Psychosine. Psychosine + H2O <=> D-Galactose + Sphingosine (R13179, EC 3.2.1.46). Catalysed by galactosylceramidase: GALC (131187826).
* N-Acylsphingosine <=> Glucosylceramide. Glucosylceramide + H2O <=> D-Glucose + N-Acylsphingosine (R01498, EC 3.2.1.45). Catalysed by glucosylceramidase: 131186597, 131186632, 131186803, 131186812; non-lysosomal glucosylceramidase: GBA2 (131192919).
* N-Acylsphingosine <=> Sphingomyelin. Sphingomyelin + H2O <=> N-Acylsphingosine + Choline phosphate (R02541, EC 3.1.4.12). Catalysed by sphingomyelin phosphodiesterase: 131199352; sphingomyelin phosphodiesterase 2: SMPD2 (131194415); sphingomyelin phosphodiesterase 3: SMPD3 (131184377), 131196358; sphingomyelin phosphodiesterase 4: SMPD4 (131185604); ectonucleotide pyrophosphatase/phosphodiesterase family member 7: 131185031, ENPP7 (131192123).
* N-Acylsphingosine <=> Galactosylceramide. Galactosylceramide + H2O <=> D-Galactose + N-Acylsphingosine (R03617, EC 3.2.1.46). Catalysed by galactosylceramidase: GALC.
* Galactosylceramide <=> GM4. Galactosylceramide + N-Acetylneuraminate <=> GM4 + H2O (R04018, EC 3.2.1.18). Catalysed by sialidase-1: NEU1 (131192338); sialidase-2/3/4: 131199680, 131199681, 131200036, NEU4 (131201374).
* Galactosylceramide <=> Sulfatide. Sulfatide + H2O <=> Galactosylceramide + Sulfate (R04856, EC 3.1.6.8). Catalysed by arylsulfatase A: ARSA (131202673).
* N-Acylsphingosine <=> Ceramide 1-phosphate. Ceramide 1-phosphate + H2O <=> N-Acylsphingosine + Orthophosphate (R06522, EC 3.1.3.4). Catalysed by phospholipid phosphatase: PLPP2, 131190639, PLPP3; sphingosine-1-phosphate phosphatase 1: SGPP1; sphingosine-1-phosphate phosphotase 2: SGPP2.
* N-Acylsphingosine <=> Sphingomyelin. N-Acylsphingosine + Phosphatidylcholine <=> Sphingomyelin + 1,2-Diacyl-sn-glycerol (R08969, EC 2.7.8.27). Catalysed by sphingomyelin synthase / ceramide phosphoethanolamine synthase / phosphatidylethanolamine phospholipase C: SGMS1 (131200843), SGMS2 (131203574).
* S-(Hydroxymethyl)glutathione <=> S-Formylglutathione. S-(Hydroxymethyl)glutathione + NAD+ <=> S-Formylglutathione + NADH + H+ (R06983, EC 1.1.1.284). Catalysed by S-(hydroxymethyl)glutathione dehydrogenase / alcohol dehydrogenase: 131202862.
* S-Formylglutathione <=> Formate. S-Formylglutathione + H2O <=> Formate + Glutathione (R00527, EC 3.1.2.12). Catalysed by S-formylglutathione hydrolase: ESD (131196998).
* (GlcNAc)2 (Man)5 (Asn)1 <=> (GlcNAc)3 (Man)5 (Asn)1. UDP-N-acetyl-D-glucosamine + G00012 <=> UDP + G00013 (R05983, EC 2.4.1.101). Catalysed by alpha-1,3-mannosyl-glycoprotein beta-1,2-N-acetylglucosaminyltransferase: MGAT1 (131191207).
* (GalNAc)2 (GlcA)1 (S)2 <=> DWA-2. G12336 + H2O <=> DWA-2 + N-Acetylgalactosamine 4-sulfate (R07825, EC 3.2.1.35). Catalysed by hyaluronoglucosaminidase: HYAL3, HYAL2, HYAL1, 131193293, 131202372, HYAL4.
* Molybdoenzyme molybdenum cofactor <=> Thio-molybdenum cofactor. Molybdoenzyme molybdenum cofactor + L-Cysteine + Reduced acceptor + H+ <=> Thio-molybdenum cofactor + L-Alanine + H2O + Acceptor (R11583, EC 2.8.1.9). Catalysed by molybdenum cofactor sulfurtransferase: MOCOS (131196820).
* Dopamine <=> 3,4-Dihydroxyphenylacetaldehyde. Dopamine + H2O + Oxygen <=> 3,4-Dihydroxyphenylacetaldehyde + Ammonia + Hydrogen peroxide (R04300, EC 1.4.3.21, 1.4.3.4). Catalysed by monoamine oxidase: 131199935, 131200274; primary-amine oxidase: 131196899, 131198547, 131200693, 131201318, 131201319, 131201320.
* Dopamine <=> 3-Methoxytyramine. S-Adenosyl-L-methionine + Dopamine <=> S-Adenosyl-L-homocysteine + 3-Methoxytyramine (R04301, EC 2.1.1.6). Catalysed by catechol O-methyltransferase: COMT (131185798), TOMT (131199486).
* 3-Methoxytyramine <=> 3-Methoxy-4-hydroxyphenylacetaldehyde. 3-Methoxytyramine + H2O + Oxygen <=> 3-Methoxy-4-hydroxyphenylacetaldehyde + Hydrogen peroxide + Ammonia (R04890, EC 1.4.3.4). Catalysed by monoamine oxidase: 131199935, 131200274.
* Homovanillate <=> 3,4-Dihydroxyphenylacetate. S-Adenosyl-L-methionine + 3,4-Dihydroxyphenylacetate <=> S-Adenosyl-L-homocysteine + Homovanillate (R03304, EC 2.1.1.6). Catalysed by catechol O-methyltransferase: COMT, TOMT.
* gamma-L-Glutamyl-L-cysteine <=> 5-Oxoproline + L-Cysteine (R02743, EC 4.3.2.9). Catalysed by gamma-glutamylcyclotransferase: GGCT (131196710).
* 5-Oxoproline <=> L-Glutamate. ATP + 5-Oxoproline + 2 H2O <=> ADP + Orthophosphate + L-Glutamate (R00251, EC 3.5.2.9). Catalysed by 5-oxoprolinase (ATP-hydrolysing): OPLAH (131196347).
* Propanoate <=> Propanoyl-CoA. ATP + Propanoate + CoA <=> AMP + Diphosphate + Propanoyl-CoA (R00925, EC 6.2.1.1, 6.2.1.17). Catalysed by acetyl-CoA synthetase: 131187751, ACSS1, ACSS2; propionyl-CoA synthetase: ACSS3 (131201597).
* D-Tagatose 6-phosphate <=> D-Tagatose 1,6-bisphosphate. D-Tagatose 6-phosphate + ATP <=> D-Tagatose 1,6-bisphosphate + ADP (R03236, EC 2.7.1.11). Catalysed by 6-phosphofructokinase 1: 131193693, PFKP, PFKL.
* D-Tagatose 6-phosphate <=> D-Tagatose 1,6-bisphosphate. CTP + D-Tagatose 6-phosphate <=> CDP + D-Tagatose 1,6-bisphosphate (R03237, EC 2.7.1.11). Catalysed by 6-phosphofructokinase 1: 131193693, PFKP, PFKL.
* D-Tagatose 6-phosphate <=> D-Tagatose 1,6-bisphosphate. UTP + D-Tagatose 6-phosphate <=> UDP + D-Tagatose 1,6-bisphosphate (R03238, EC 2.7.1.11). Catalysed by 6-phosphofructokinase 1: 131193693, PFKP, PFKL.
* D-Tagatose 6-phosphate <=> D-Tagatose 1,6-bisphosphate. ITP + D-Tagatose 6-phosphate <=> IDP + D-Tagatose 1,6-bisphosphate (R03239, EC 2.7.1.11). Catalysed by 6-phosphofructokinase 1: 131193693, PFKP, PFKL.
* D-myo-Inositol 1,4,5-trisphosphate <=> 1D-myo-Inositol 1,4-bisphosphate. D-myo-Inositol 1,4,5-trisphosphate + H2O <=> 1D-myo-Inositol 1,4-bisphosphate + Orthophosphate (R03394, EC 3.1.3.56). Catalysed by inositol polyphosphate 5-phosphatase INPP5A: INPP5A; inositol polyphosphate 5-phosphatase INPP5J/K: INPP5J, INPP5K.
* 1D-myo-Inositol 1,4-bisphosphate <=> myo-Inositol 4-phosphate. 1D-myo-Inositol 1,4-bisphosphate + H2O <=> myo-Inositol 4-phosphate + Orthophosphate (R03393, EC 3.1.3.57). Catalysed by inositol polyphosphate 1-phosphatase: INPP1.
* myo-Inositol 4-phosphate <=> myo-Inositol. myo-Inositol 4-phosphate + H2O <=> myo-Inositol + Orthophosphate (R01186, EC 3.1.3.25). Catalysed by myo-inositol-1(or 4)-monophosphatase: IMPA1, IMPA2.
* D-myo-Inositol 1,4,5-trisphosphate <=> 1D-myo-Inositol 1,3,4,5-tetrakisphosphate. 1D-myo-Inositol 1,3,4,5-tetrakisphosphate + H2O <=> D-myo-Inositol 1,4,5-trisphosphate + Orthophosphate (R03434, EC 3.1.3.62). Catalysed by multiple inositol-polyphosphate phosphatase / 2,3-bisphosphoglycerate 3-phosphatase: MINPP1.
* 1D-myo-Inositol 1,3,4,5-tetrakisphosphate <=> 1D-myo-Inositol 1,3,4-trisphosphate. ATP + 1D-myo-Inositol 1,3,4-trisphosphate <=> ADP + 1D-myo-Inositol 1,3,4,5-tetrakisphosphate (R03428, EC 2.7.1.159). Catalysed by inositol-1,3,4-trisphosphate 5/6-kinase / inositol-tetrakisphosphate 1-kinase: ITPK1.
* D-myo-Inositol 1,4,5-trisphosphate <=> 1D-myo-Inositol 1,4,5,6-tetrakisphosphate. ATP + D-myo-Inositol 1,4,5-trisphosphate <=> ADP + 1D-myo-Inositol 1,4,5,6-tetrakisphosphate (R05800, EC 2.7.1.151). Catalysed by inositol-polyphosphate multikinase: IPMK.
* 1D-myo-Inositol 1,4,5,6-tetrakisphosphate <=> 1D-myo-Inositol 1,3,4,5,6-pentakisphosphate. ATP + 1D-myo-Inositol 1,4,5,6-tetrakisphosphate <=> ADP + 1D-myo-Inositol 1,3,4,5,6-pentakisphosphate (R05801, EC 2.7.1.151). Catalysed by inositol-polyphosphate multikinase: IPMK.
* Putrescine <=> 4-Aminobutyraldehyde. Putrescine + Oxygen + H2O <=> 4-Aminobutyraldehyde + Ammonia + Hydrogen peroxide (R01151, EC 1.4.3.22). Catalysed by diamine oxidase: AOC1.
* 4-Aminobutyraldehyde <=> 4-Aminobutanoate. 4-Aminobutyraldehyde + NADP+ + H2O <=> 4-Aminobutanoate + NADPH + H+ (R01986, EC 1.2.1.3). Catalysed by aldehyde dehydrogenase (NAD+): ALDH2, ALDH3A2, ALDH16A1; aldehyde dehydrogenase family 9 member A1: 131194855; aldehyde dehydrogenase family 7 member A1: ALDH7A1.
* 4-Aminobutyraldehyde <=> 4-Aminobutanoate. 4-Aminobutyraldehyde + NAD+ + H2O <=> 4-Aminobutanoate + NADH + H+ (R02549, EC 1.2.1.3). Catalysed by aldehyde dehydrogenase (NAD+): ALDH2, ALDH3A2, ALDH16A1; aldehyde dehydrogenase family 9 member A1: 131194855; aldehyde dehydrogenase family 7 member A1: ALDH7A1.
* N-Methylputrescine <=> 1-Methylpyrrolinium. N-Methylputrescine + Oxygen + H+ <=> 1-Methylpyrrolinium + Hydrogen peroxide + Ammonia (R04027, EC 1.4.3.21). Catalysed by primary-amine oxidase: 131196899, 131198547, 131200693, 131201318, 131201319, 131201320.
* Putrescine <=> N-Acetylputrescine. Acetyl-CoA + Putrescine <=> CoA + N-Acetylputrescine (R01154, EC 2.3.1.57). Catalysed by diamine N-acetyltransferase: 131196836, 131196878, 131196893, 131197478, SAT1 (131199688), SATL1 (131204993).
* Spermidine <=> Spermine. S-Adenosylmethioninamine + Spermidine <=> 5'-Methylthioadenosine + Spermine (R02869, EC 2.5.1.22). Catalysed by spermine synthase: SMS (131199123).
* 5-Hydroxy-L-tryptophan <=> 5-Hydroxy-N-formylkynurenine. 5-Hydroxy-L-tryptophan + Oxygen <=> 5-Hydroxy-N-formylkynurenine (R02702, EC 1.13.11.52). Catalysed by indoleamine 2,3-dioxygenase: IDO2.
* 5-Hydroxy-N-formylkynurenine <=> 5-Hydroxykynurenine. 5-Hydroxy-N-formylkynurenine + H2O <=> 5-Hydroxykynurenine + Formate (R04911, EC 3.5.1.9). Catalysed by arylformamidase: AFMID.
* L-Noradrenaline <=> 3,4-Dihydroxymandelaldehyde. L-Noradrenaline + H2O + Oxygen <=> 3,4-Dihydroxymandelaldehyde + Ammonia + Hydrogen peroxide (R02532, EC 1.4.3.4). Catalysed by monoamine oxidase: 131199935, 131200274.
* 3,4-Dihydroxymandelaldehyde <=> L-Adrenaline. L-Adrenaline + H2O + Oxygen <=> 3,4-Dihydroxymandelaldehyde + Methylamine + Hydrogen peroxide (R02919, EC 1.4.3.4). Catalysed by monoamine oxidase: 131199935, 131200274.
* L-Adrenaline <=> L-Metanephrine. S-Adenosyl-L-methionine + L-Adrenaline <=> S-Adenosyl-L-homocysteine + L-Metanephrine (R02920, EC 2.1.1.6). Catalysed by catechol O-methyltransferase: COMT, TOMT.
* L-Metanephrine <=> 3-Methoxy-4-hydroxyphenylglycolaldehyde. L-Metanephrine + H2O + Oxygen <=> 3-Methoxy-4-hydroxyphenylglycolaldehyde + Hydrogen peroxide + Methylamine (R04894, EC 1.4.3.4). Catalysed by monoamine oxidase: 131199935, 131200274.
* 3,4-Dihydroxymandelaldehyde <=> 3,4-Dihydroxyphenylethyleneglycol. 3,4-Dihydroxyphenylethyleneglycol + NAD+ <=> 3,4-Dihydroxymandelaldehyde + NADH + H+ (R04880, EC 1.1.1.1). Catalysed by S-(hydroxymethyl)glutathione dehydrogenase / alcohol dehydrogenase: 131202862; alcohol dehydrogenase 1/7: 131203427, 131203428.
* 3,4-Dihydroxyphenylethyleneglycol <=> 3-Methoxy-4-hydroxyphenylethyleneglycol. S-Adenosyl-L-methionine + 3,4-Dihydroxyphenylethyleneglycol <=> S-Adenosyl-L-homocysteine + 3-Methoxy-4-hydroxyphenylethyleneglycol (R04881, EC 2.1.1.6). Catalysed by catechol O-methyltransferase: COMT, TOMT.
* 3,4-Dihydroxymandelate <=> 3-Methoxy-4-hydroxymandelate. S-Adenosyl-L-methionine + 3,4-Dihydroxymandelate <=> S-Adenosyl-L-homocysteine + 3-Methoxy-4-hydroxymandelate (R04887, EC 2.1.1.6). Catalysed by catechol O-methyltransferase: COMT, TOMT.
* L-Noradrenaline <=> L-Normetanephrine. S-Adenosyl-L-methionine + L-Noradrenaline <=> S-Adenosyl-L-homocysteine + L-Normetanephrine (R02534, EC 2.1.1.6). Catalysed by catechol O-methyltransferase: COMT, TOMT.
* L-Normetanephrine <=> 3-Methoxy-4-hydroxyphenylglycolaldehyde. L-Normetanephrine + H2O + Oxygen <=> 3-Methoxy-4-hydroxyphenylglycolaldehyde + Ammonia + Hydrogen peroxide (R04893, EC 1.4.3.4). Catalysed by monoamine oxidase: 131199935, 131200274.
* L-Glutamate 5-semialdehyde <=> L-Glutamate. L-Glutamate 5-semialdehyde + NAD+ + H2O <=> L-Glutamate + NADH + H+ (R00245, EC 1.2.1.88). Catalysed by 1-pyrroline-5-carboxylate dehydrogenase: ALDH4A1.
* 3'-Phosphoadenylyl sulfate <=> Adenylyl sulfate. 3'-Phosphoadenylyl sulfate + H2O <=> Adenylyl sulfate + Orthophosphate (R00508, EC 3.1.3.7). Catalysed by 3'(2'), 5'-bisphosphate nucleotidase: BPNT1 (131189318); Golgi-resident PAP phosphatase: BPNT2 (131198942).
* D-Galactose <=> Galactitol. D-Galactose + NADH + H+ <=> Galactitol + NAD+ (R01093, EC 1.1.1.21). Catalysed by aldehyde reductase: 131202316.
* D-Galactose <=> Galactitol. D-Galactose + NADPH + H+ <=> Galactitol + NADP+ (R01095, EC 1.1.1.21). Catalysed by aldehyde reductase: 131202316.
* UDP-alpha-D-galactose <=> Lactose. UDP-alpha-D-galactose + D-Glucose <=> UDP + Lactose (R00503, EC 2.4.1.22). Catalysed by beta-1,4-galactosyltransferase 1: 131189543; beta-1,4-galactosyltransferase 2: B4GALT2.
* Lactose <=> alpha-D-Glucose + D-Galactose. Lactose + H2O <=> alpha-D-Glucose + D-Galactose (R01678, EC 3.2.1.108, 3.2.1.23). Catalysed by lactase-phlorizin hydrolase: LCT (131203696); beta-galactosidase: GLB1.
* Raffinose <=> Sucrose. Raffinose + H2O <=> D-Galactose + Sucrose (R01103, EC 3.2.1.22). Catalysed by alpha-galactosidase: GLA (131205154).
* Melibiose <=> D-Glucose. Melibiose + H2O <=> D-Galactose + D-Glucose (R01101, EC 3.2.1.22). Catalysed by alpha-galactosidase: GLA.
* D-Gal alpha 1->6D-Gal alpha 1->6D-Glucose <=> D-Galactose. D-Gal alpha 1->6D-Gal alpha 1->6D-Glucose + H2O <=> D-Galactose + Melibiose (R05549, EC 3.2.1.22). Catalysed by alpha-galactosidase: GLA.
* Raffinose <=> Stachyose. Stachyose + H2O <=> Raffinose + D-Galactose (R03634, EC 3.2.1.22). Catalysed by alpha-galactosidase: GLA.
* 1-Alkyl-2-acylglycerol <=> 1-Alkyl-2-acylglycerophosphoethanolamine. CDP-ethanolamine + 1-Alkyl-2-acylglycerol <=> CMP + 1-Alkyl-2-acylglycerophosphoethanolamine (R06364, EC 2.7.8.1). Catalysed by ethanolaminephosphotransferase: SELENOI; choline/ethanolamine phosphotransferase: CEPT1.
* sn-Glycerol 3-phosphate <=> Glycerone phosphate. sn-Glycerol 3-phosphate + NAD+ <=> Glycerone phosphate + NADH + H+ (R00842, EC 1.1.1.8). Catalysed by glycerol-3-phosphate dehydrogenase (NAD+): GPD1 (131190234), GPD1L (131198750), 131204079.
* sn-Glycerol 3-phosphate <=> Glycerol. ATP + Glycerol <=> ADP + sn-Glycerol 3-phosphate (R00847, EC 2.7.1.30). Catalysed by glycerol kinase: GK (131199776).
* sn-Glycerol 3-phosphate <=> Glycerone phosphate. sn-Glycerol 3-phosphate + FAD <=> Glycerone phosphate + FADH2 (R00848, EC 1.1.5.3). Catalysed by glycerol-3-phosphate dehydrogenase: GPD2 (131202895).
* Acylglycerone phosphate <=> O-Alkylglycerone phosphate. Acylglycerone phosphate + Long-chain alcohol <=> O-Alkylglycerone phosphate + Long-chain acid anion (R04311, EC 2.5.1.26). Catalysed by alkyldihydroxyacetonephosphate synthase: AGPS (131201658).
* 1-Alkyl-2-acetyl-sn-glycerol <=> 2-Acetyl-1-alkyl-sn-glycero-3-phosphocholine. CDP-choline + 1-Alkyl-2-acetyl-sn-glycerol <=> CMP + 2-Acetyl-1-alkyl-sn-glycero-3-phosphocholine (R04321, EC 2.7.8.2). Catalysed by diacylglycerol cholinephosphotransferase: CHPT1; choline/ethanolamine phosphotransferase: CEPT1.
* 2-Acetyl-1-alkyl-sn-glycero-3-phosphocholine <=> 1-Organyl-2-lyso-sn-glycero-3-phosphocholine. Acetyl-CoA + 1-Organyl-2-lyso-sn-glycero-3-phosphocholine <=> CoA + 2-Acetyl-1-alkyl-sn-glycero-3-phosphocholine (R03437, EC 2.3.1.67). Catalysed by lysophosphatidylcholine acyltransferase / lyso-PAF acetyltransferase: LPCAT2 (131184035), LPCAT1 (131195574); lysophospholipid acyltransferase: LPCAT4 (131197819).
* 1-Organyl-2-lyso-sn-glycero-3-phosphocholine <=> 1-Radyl-2-acyl-sn-glycero-3-phosphocholine. Acyl-CoA + 1-Organyl-2-lyso-sn-glycero-3-phosphocholine <=> CoA + 1-Radyl-2-acyl-sn-glycero-3-phosphocholine (R03438, EC 2.3.1.23). Catalysed by lysophosphatidylcholine acyltransferase / lyso-PAF acetyltransferase: LPCAT2, LPCAT1.
* 1-Organyl-2-lyso-sn-glycero-3-phosphocholine <=> 1-Radyl-2-acyl-sn-glycero-3-phosphocholine. 1-Radyl-2-acyl-sn-glycero-3-phosphocholine + H2O <=> 1-Organyl-2-lyso-sn-glycero-3-phosphocholine + Carboxylate (R07387, EC 3.1.1.4). Catalysed by secretory phospholipase A2: PLA2G3, PLA2G1B, 131186925, 131187196, 131187246, 131187248, PROCA1, PLA2G12B, PLA2G12A; phospholipase B1, membrane-associated: PLB1; cytosolic phospholipase A2: PLA2G4F, 131187593, 131187594, 131187595, 131187597, 131187598, 131187600, 131187646, 131187654, 131187661, PLA2G4A; HRAS-like suppressor 3: 131186572, 131186602, 131186684, 131201985.
* 2-Acetyl-1-alkyl-sn-glycero-3-phosphocholine <=> 1-Organyl-2-lyso-sn-glycero-3-phosphocholine. 2-Acetyl-1-alkyl-sn-glycero-3-phosphocholine + H2O <=> 1-Organyl-2-lyso-sn-glycero-3-phosphocholine + Acetate (R04452, EC 3.1.1.47). Catalysed by platelet-activating factor acetylhydrolase: PLA2G7 (131198704), PAFAH2 (131204331); platelet-activating factor acetylhydrolase IB subunit alpha: PAFAH1B1 (131188751); platelet-activating factor acetylhydrolase IB subunit beta/gamma: PAFAH1B2 (131204013), PAFAH1B3 (131204129).
* 1,2-Diacyl-sn-glycerol <=> Phosphatidate. ATP + 1,2-Diacyl-sn-glycerol <=> ADP + Phosphatidate (R02240, EC 2.7.1.107). Catalysed by diacylglycerol kinase (ATP): DGKZ (131187458), DGKA (131189721), DGKQ (131190061), DGKE (131191064), DGKB (131198306), DGKH (131199417), DGKG (131201144), DGKD (131201371), DGKI (131202169), DGKK (131205065).
* N-Acetyl-D-glucosamine 6-phosphate <=> D-Glucosamine 6-phosphate. N-Acetyl-D-glucosamine 6-phosphate + H2O <=> D-Glucosamine 6-phosphate + Acetate (R02059, EC 3.5.1.25). Catalysed by N-acetylglucosamine-6-phosphate deacetylase: AMDHD2 (131185359).
* cis-4-Hydroxy-D-proline <=> 1-Pyrroline-4-hydroxy-2-carboxylate. cis-4-Hydroxy-D-proline + Oxygen <=> 1-Pyrroline-4-hydroxy-2-carboxylate + Hydrogen peroxide (R04221, EC 1.4.3.3). Catalysed by D-amino-acid oxidase: DAO.
* 3-(Methylthio)propanoate <=> 1,2-Dihydroxy-5-(methylthio)pent-1-en-3-one. 1,2-Dihydroxy-5-(methylthio)pent-1-en-3-one + Oxygen <=> 3-(Methylthio)propanoate + Formate + CO (R07363, EC 1.13.11.53). Catalysed by 1,2-dihydroxy-3-keto-5-methylthiopentene dioxygenase: ADI1.
* Ethylene oxide <=> Ethylene glycol. Ethylene oxide + H2O <=> Ethylene glycol (R05842, EC 3.3.2.10). Catalysed by soluble epoxide hydrolase / lipid-phosphate phosphatase: EPHX2 (131189006).
* Phytic acid <=> 1-Diphosinositol pentakisphosphate. ATP + Phytic acid <=> ADP + 1-Diphosinositol pentakisphosphate (R05799, EC 2.7.4.24). Catalysed by inositol-hexakisphosphate/diphosphoinositol-pentakisphosphate 1-kinase: PPIP5K1 (131184483), PPIP5K2 (131190096).
* 1-Diphosinositol pentakisphosphate <=> 1D-myo-Inositol 1,5-bis(diphosphate) 2,3,4,6-tetrakisphosphate. ATP + 1-Diphosinositol pentakisphosphate <=> ADP + 1D-myo-Inositol 1,5-bis(diphosphate) 2,3,4,6-tetrakisphosphate (R10548, EC 2.7.4.21). Catalysed by inositol-hexakisphosphate 5-kinase: IP6K2 (131190173), IP6K1 (131193010), IP6K3 (131194722).
* Phytic acid <=> 5-PP-InsP5. ATP + Phytic acid <=> ADP + 5-PP-InsP5 (R09087, EC 2.7.4.21). Catalysed by inositol-hexakisphosphate 5-kinase: IP6K2, IP6K1, IP6K3.
* 5-PP-InsP5 <=> 1D-myo-Inositol 1,5-bis(diphosphate) 2,3,4,6-tetrakisphosphate. ATP + 5-PP-InsP5 <=> ADP + 1D-myo-Inositol 1,5-bis(diphosphate) 2,3,4,6-tetrakisphosphate (R08964, EC 2.7.4.24). Catalysed by inositol-hexakisphosphate/diphosphoinositol-pentakisphosphate 1-kinase: PPIP5K1, PPIP5K2.
* Calcidiol <=> Secalciferol. Calcidiol + 2 Reduced adrenal ferredoxin + 2 H+ + Oxygen <=> Secalciferol + 2 Oxidized adrenal ferredoxin + H2O (R09516, EC 1.14.15.16). Catalysed by vitamin D3 24-hydroxylase: 131195709.
* Calcitriol <=> Calcitetrol. Calcitriol + 2 Reduced adrenal ferredoxin + 2 H+ + Oxygen <=> Calcitetrol + 2 Oxidized adrenal ferredoxin + H2O (R09515, EC 1.14.15.16). Catalysed by vitamin D3 24-hydroxylase: 131195709.
* 1-Acylglycerol <=> 1-Acyl-sn-glycerol 3-phosphate. ATP + 1-Acylglycerol <=> ADP + 1-Acyl-sn-glycerol 3-phosphate (R02757, EC 2.7.1.94). Catalysed by acylglycerol kinase: AGK (131201718).
* 1-Acylglycerol <=> 1,2-Diacyl-sn-glycerol. Acyl-CoA + 1-Acylglycerol <=> CoA + 1,2-Diacyl-sn-glycerol (R03755, EC 2.3.1.22). Catalysed by 2-acylglycerol O-acyltransferase 3: MOGAT3; 2-acylglycerol O-acyltransferase 2: 131198673, MOGAT2 (131199560).
* 1-Acylglycerol <=> 1,2-Diacyl-sn-glycerol. 2,3-Dehydroacyl-CoA + 1-Acylglycerol <=> CoA + 1,2-Diacyl-sn-glycerol (R03756, EC 2.3.1.22). Catalysed by 2-acylglycerol O-acyltransferase 3: MOGAT3; 2-acylglycerol O-acyltransferase 2: 131198673, MOGAT2.
* Lactosylceramide <=> Globotriaosylceramide. H2O + Globotriaosylceramide <=> D-Galactose + Lactosylceramide (R05961, EC 3.2.1.22). Catalysed by alpha-galactosidase: GLA.
* Globotriaosylceramide <=> Globoside. H2O + Globoside <=> N-Acetyl-D-galactosamine + Globotriaosylceramide (R05963, EC 3.2.1.52). Catalysed by hexosaminidase: HEXA, HEXB.
* Globoside <=> Galactosylgloboside. UDP-D-galactose + Globoside <=> UDP + Galactosylgloboside (R05964, EC 2.4.1.-). Catalysed by beta-1,3-galactosyltransferase 5: 131199763, B3GALT5.
* Galactosylgloboside <=> Monosialylgalactosylgloboside. CMP-N-acetylneuraminate + Galactosylgloboside <=> CMP + Monosialylgalactosylgloboside (R05967, EC 2.4.3.2). Catalysed by beta-galactoside alpha-2,3-sialyltransferase (sialyltransferase 4A): ST3GAL1; beta-galactoside alpha-2,3-sialyltransferase (sialyltransferase 4B): ST3GAL2.
* Monosialylgalactosylgloboside <=> V3(NeuAc)2-Gb5Cer. Monosialylgalactosylgloboside + CMP-N-acetylneuraminate <=> V3(NeuAc)2-Gb5Cer + CMP (R13175, EC 2.4.3.8). Catalysed by alpha-N-acetylneuraminate alpha-2,8-sialyltransferase (sialyltransferase 8A): ST8SIA1.
* GM3 <=> GM2. UDP-N-acetyl-D-galactosamine + GM3 <=> UDP + GM2 (R05939, EC 2.4.1.92). Catalysed by (N-Acetylneuraminyl)-galactosylglucosylceramide N-acetylgalactosaminyltransferase: B4GALNT1 (131190792).
* GM2 <=> GM1. UDP-D-galactose + GM2 <=> UDP + GM1 (R05941, EC 2.4.1.62). Catalysed by ganglioside galactosyltransferase: 131192785, 131192788, 131192789, 131192792.
* GM1 <=> GD1a. CMP-N-acetylneuraminate + GM1 <=> CMP + GD1a (R05942, EC 2.4.3.2). Catalysed by beta-galactoside alpha-2,3-sialyltransferase (sialyltransferase 4A): ST3GAL1; beta-galactoside alpha-2,3-sialyltransferase (sialyltransferase 4B): ST3GAL2.
* GD1a <=> GT1a. CMP-N-acetylneuraminate + GD1a <=> CMP + GT1a (R05943, EC 2.4.3.-). Catalysed by alpha-N-acetyl-neuraminate alpha-2,8-sialyltransferase (sialyltransferase 8E): ST8SIA5.
* GM2 <=> GM1. GM1 + H2O <=> GM2 + D-Galactose (R06010, EC 3.2.1.23). Catalysed by beta-galactosidase: GLB1.
* GM3 <=> GM2. GM2 + H2O <=> GM3 + N-Acetyl-D-galactosamine (R06004, EC 3.2.1.52). Catalysed by hexosaminidase: HEXA, HEXB.
* GD3 <=> GD2. UDP-N-acetyl-D-galactosamine + GD3 <=> UDP + GD2 (R05946, EC 2.4.1.92). Catalysed by (N-Acetylneuraminyl)-galactosylglucosylceramide N-acetylgalactosaminyltransferase: B4GALNT1.
* GD2 <=> GD1b. UDP-D-galactose + GD2 <=> UDP + GD1b (R05948, EC 2.4.1.62). Catalysed by ganglioside galactosyltransferase: 131192785, 131192788, 131192789, 131192792.
* GD1b <=> GT1b. CMP-N-acetylneuraminate + GD1b <=> CMP + GT1b (R05949, EC 2.4.3.2). Catalysed by beta-galactoside alpha-2,3-sialyltransferase (sialyltransferase 4A): ST3GAL1; beta-galactoside alpha-2,3-sialyltransferase (sialyltransferase 4B): ST3GAL2.
* GT1b <=> GQ1b. CMP-N-acetylneuraminate + GT1b <=> CMP + GQ1b (R05950, EC 2.4.99.-). Catalysed by alpha-N-acetyl-neuraminate alpha-2,8-sialyltransferase (sialyltransferase 8E): ST8SIA5.
* GT3 <=> GT2. UDP-N-acetyl-D-galactosamine + GT3 <=> UDP + GT2 (R05952, EC 2.4.1.92). Catalysed by (N-Acetylneuraminyl)-galactosylglucosylceramide N-acetylgalactosaminyltransferase: B4GALNT1.
* GT2 <=> GT1c. UDP-D-galactose + GT2 <=> UDP + GT1c (R05953, EC 2.4.1.62). Catalysed by ganglioside galactosyltransferase: 131192785, 131192788, 131192789, 131192792.
* Choline phosphate <=> Choline. Choline phosphate + H2O <=> Choline + Orthophosphate (R06871, EC 3.1.3.75). Catalysed by phosphoethanolamine/phosphocholine phosphatase: PHOSPHO1 (131198777).
* Phosphatidylethanolamine <=> Phosphatidate. Phosphatidylethanolamine + H2O <=> Ethanolamine + Phosphatidate (R02051, EC 3.1.4.4). Catalysed by phospholipase D1/2: PLD2, PLD1; phospholipase D3/4: 131186712, PLD3.
* Phosphatidylethanolamine <=> Phosphatidylserine. Phosphatidylethanolamine + L-Serine <=> Phosphatidylserine + Ethanolamine (R07376, EC 2.7.8.29). Catalysed by phosphatidylserine synthase 2: PTDSS2 (131185991).
* CDP-diacylglycerol <=> Phosphatidylglycerophosphate. CDP-diacylglycerol + sn-Glycerol 3-phosphate <=> CMP + Phosphatidylglycerophosphate (R01801, EC 2.7.8.5). Catalysed by CDP-diacylglycerol---glycerol-3-phosphate 3-phosphatidyltransferase: PGS1 (131193061).
* D-Glucose 6-phosphate <=> D-Glucose. ATP + D-Glucose <=> ADP + D-Glucose 6-phosphate (R00299, EC 2.7.1.1, 2.7.1.2). Catalysed by hexokinase: HK3, HK1, 131200385, 131204054; glucokinase: GCK.
* D-Glucose 6-phosphate <=> D-Glucose. D-Glucose 6-phosphate + H2O <=> D-Glucose + Orthophosphate (R00303, EC 3.1.3.9). Catalysed by glucose-6-phosphatase: G6PC1, 131198200, G6PC3.
* D-Glucose 6-phosphate <=> D-Fructose 6-phosphate (R00771, EC 5.3.1.9). Catalysed by glucose-6-phosphate isomerase: GPI.
* D-Glucose 6-phosphate <=> 1D-myo-Inositol 3-phosphate (R07324, EC 5.5.1.4). Catalysed by myo-inositol-1-phosphate synthase: ISYNA1 (131188199).
* D-Ornithine <=> 5-Amino-2-oxopentanoic acid. D-Ornithine + H2O + Oxygen <=> 5-Amino-2-oxopentanoic acid + Ammonia + Hydrogen peroxide (R02457, EC 1.4.3.3). Catalysed by D-amino-acid oxidase: DAO.
* Lactosylceramide <=> Glucosylceramide. Lactosylceramide + H2O <=> Glucosylceramide + D-Galactose (R03355, EC 3.2.1.23). Catalysed by beta-galactosidase: GLB1.
* Lactosylceramide <=> GA2. UDP-N-acetyl-D-galactosamine + Lactosylceramide <=> UDP + GA2 (R05938, EC 2.4.1.92). Catalysed by (N-Acetylneuraminyl)-galactosylglucosylceramide N-acetylgalactosaminyltransferase: B4GALNT1.
* GA2 <=> Asialo-GM1. UDP-D-galactose + GA2 <=> UDP + Asialo-GM1 (R05956, EC 2.4.1.62). Catalysed by ganglioside galactosyltransferase: 131192785, 131192788, 131192789, 131192792.
* Asialo-GM1 <=> GM1b. CMP-N-acetylneuraminate + Asialo-GM1 <=> CMP + GM1b (R05957, EC 2.4.3.2). Catalysed by beta-galactoside alpha-2,3-sialyltransferase (sialyltransferase 4A): ST3GAL1; beta-galactoside alpha-2,3-sialyltransferase (sialyltransferase 4B): ST3GAL2.
* GM1b <=> GD1c. CMP-N-acetylneuraminate + GM1b <=> CMP + GD1c (R05958). Catalysed by alpha-N-acetyl-neuraminate alpha-2,8-sialyltransferase (sialyltransferase 8E): ST8SIA5.
* Lactosylceramide <=> Lactosylceramide sulfate. 3'-Phosphoadenylyl sulfate + Lactosylceramide <=> Adenosine 3',5'-bisphosphate + Lactosylceramide sulfate (R12960, EC 2.8.2.11). Catalysed by galactosylceramide sulfotransferase: GAL3ST1.
* Lactosylceramide sulfate <=> Gangliotriaosylceramide-II3 sulfate. UDP-N-acetyl-D-galactosamine + Lactosylceramide sulfate <=> UDP + Gangliotriaosylceramide-II3 sulfate (R12962, EC 2.4.1.92). Catalysed by (N-Acetylneuraminyl)-galactosylglucosylceramide N-acetylgalactosaminyltransferase: B4GALNT1.
* Lactosylceramide sulfate <=> Gangliotriaosylceramide-II3 sulfate. Gangliotriaosylceramide-II3 sulfate + H2O <=> Lactosylceramide sulfate + N-Acetyl-D-galactosamine (R12963, EC 3.2.1.52). Catalysed by hexosaminidase: HEXA, HEXB.
* Lactosylceramide <=> Lactosylceramide sulfate. Lactosylceramide sulfate + H2O <=> Lactosylceramide + Sulfate (R12961, EC 3.1.6.8). Catalysed by arylsulfatase A: ARSA.
